pkno (Chenmengpin/computational-biology): Thiamine Biosynthesis
Organism: an organism or community that the file does not name
4 reactions and 6 genes.

- 4-Methyl-5-(2-hydroxyethyl)-thiazole + ATP → 4-Methyl-5-(2-phosphoethyl)-thiazole + ADP + H+ in the cytosol. hydroxyethylthiazole kinase (EC 2.7.1.50), encoded by ((PKNH_1136000 or PKNH_1459700)) or (PKNH_1122300) or (PKNH_0941800).
- 4-Amino-5-hydroxymethyl-2-methylpyrimidine + ATP → 4-Amino-2-methyl-5-phosphomethylpyrimidine + ADP + H+ in the cytosol. hydroxymethylpyrimidine kinase (ATP) (EC 2.7.1.49), encoded by PKNH_1012600.
- 4-Amino-2-methyl-5-phosphomethylpyrimidine + ATP → 2-Methyl-4-amino-5-hydroxymethylpyrimidinediphosphate + ADP in the cytosol. phosphomethylpyrimidine kinase (EC 2.7.4.7), encoded by PKNH_1012600.
- ATP + Thiamin → AMP + H+ + Thiaminediphosphate in the cytosol. thiamine diphosphokinase (EC 2.7.6.2), encoded by PKNH_0722300.

Genes: PKNH_1136000, PKNH_1459700, PKNH_1122300, PKNH_0941800, PKNH_1012600, PKNH_0722300